One subsystem of blankName (saracardoso/Metabolic_Models), a genome-scale metabolic model of Homo sapiens: 25 reactions and 19 genes.

reaction | equation | compartment | EC | gene rule | PMID
MAR00010 | 1-acylglycerol-VLDL pool + H2O → glycerol + fatty acid-VLDL pool | cytosol | 3.1.1.23 | MGLL or ABHD12 or ABHD6 | -
MAR00011 | 0.5 fatty acid-chylomicron pool + 0.5 fatty acid-VLDL pool → fatty acid-uptake pool | extracellular | - | - | - Closed in the default model.
MAR00012 | fatty acid-uptake pool → 0.0001 (10Z)-heptadecenoic acid + 0.0001 (11Z,14Z)-eicosadienoic acid + 0.0001 (11Z,14Z,17Z)-eicosatrienoic acid + 0.0001 (13Z)-eicosenoic acid + 0.0001 (13Z)-octadecenoic acid + 0.0001 (13Z,16Z)-docosadienoic acid + 0.0001 (4Z,7Z,10Z,13Z,16Z)-DPA + 0.0001 (6Z,9Z)-octadecadienoic acid + 0.0001 (6Z,9Z,12Z,15Z,18Z)-TPA + 0.0001 (6Z,9Z,12Z,15Z,18Z,21Z)-THA + 0.0001 (7Z)-octadecenoic acid + 0.0001 (7Z)-tetradecenoic acid + 0.0001 (9E)-tetradecenoic acid + 0.0001 (9Z,12Z,15Z,18Z)-TTA + 0.0001 (9Z,12Z,15Z,18Z,21Z)-TPA + 0.0001 10,13,16,19-docosatetraenoic acid + 0.0001 10,13,16-docosatriynoic acid + 0.0001 12,15,18,21-tetracosatetraenoic acid + 0.0001 13,16,19-docosatrienoic acid + 0.0001 7-palmitoleic acid + 0.0001 8,11-eicosadienoic acid + 0.0001 9-eicosenoic acid + 0.0001 9-heptadecylenic acid + 0.0001 adrenic acid + 0.0082 arachidonate + 0.0001 behenic acid + 0.0001 cerotic acid + 0.0001 cis-cetoleic acid + 0.0001 cis-erucic acid + 0.0001 cis-gondoic acid + 0.0001 cis-vaccenic acid + 0.0041 DHA + 0.002 dihomo-gamma-linolenate + 0.0001 DPA + 0.0001 eicosanoate + 0.0001 elaidate + 0.001 EPA + 0.0001 gamma-linolenate + 0.0001 henicosanoic acid + 0.0001 lauric acid + 0.0001 lignocerate + 0.1535 linoleate + 0.0092 linolenate + 0.0001 margaric acid + 0.0001 mead acid + 0.0338 myristic acid + 0.0001 nervonic acid + 0.0001 nonadecylic acid + 0.3837 oleate + 0.0001 omega-3-arachidonic acid + 0.3015 palmitate + 0.0522 palmitolate + 0.0001 pentadecylic acid + 0.0001 physeteric acid + 0.046 stearate + 0.0001 stearidonic acid + 0.0001 tricosanoic acid + 0.0001 tridecylic acid + 0.0001 ximenic acid | extracellular | - | - | - Closed in the default model.
MAR00013 | HDL → 20 cholesterol + 160 cholesterol-ester pool + HDL remnant | extracellular | 3.1.1.34 | LPL | -
MAR00014 | LDL → 680 cholesterol + 1515 cholesterol-ester pool + LDL remnant | extracellular | 3.1.1.34 | LPL | -
MAR00477 | 2 bile-PC pool + PC-LD pool + PE-LD pool → phospholipids extracellular pool | extracellular | - | - | - Closed in the default model.
MAR01185 | 4(R)-hydroxy-dodec-(6Z)-enoate + CoA → (2E)-dodecenoyl-CoA + H+ + O2 | mitochondria | - | - | -
MAR01227 | 4(S)-hydroxy-dodec-(6Z)-enoate + CoA → (2E)-dodecenoyl-CoA + H+ + O2 | mitochondria | - | - | -
MAR05233 | HDL remnant → 2 apoA1 + 30 H+ + 90 PC-LD pool + 25 PE-LD pool + 30 PS-LD pool + 75 SM pool | lysosome | - | - | - Closed in the default model.
MAR05234 | 2 apoA1 + 20 cholesterol + 160 cholesterol-ester pool + 30 H+ + 90 PC-LD pool + 25 PE-LD pool + 30 PS-LD pool + 75 SM pool → HDL | endoplasmic reticulum | - | - | - Closed in the default model.
MAR05238 | LDL remnant → 25 2-lysolecithin pool + apoB100 + 110 CDP-diacylglycerol-LD-PI pool + 220 H+ + 425 PC-LD pool + 30 PE-LD pool + 160 SM pool | lysosome | - | - | -
MAR05239 | 25 2-lysolecithin pool + apoB100 + 110 CDP-diacylglycerol-LD-PI pool + 680 cholesterol + 1515 cholesterol-ester pool + 220 H+ + 425 PC-LD pool + 30 PE-LD pool + 160 SM pool → LDL | endoplasmic reticulum | - | - | - Closed in the default model.
MAR05243 | VLDL remnant → 165 2-lysolecithin pool + apoB100 + 7 apoE + 500 cholesterol + 1645 cholesterol-ester pool + H+ + 2165 PC-LD pool + 185 PE-LD pool + PI pool + 755 SM pool | lysosome | - | - | -
cholesterol-ester pool formation and breakdown | cholesterol-ester pool ⇌ 0.0004 cholesterol-ester-10,13,16,19-docosa + 0.0004 cholesterol-ester-10,13,16-docosa + 0.0004 cholesterol-ester-10-hepta + 0.0004 cholesterol-ester-11,14,17-eico + 0.0004 cholesterol-ester-11,14-eicosa + 0.0004 cholesterol-ester-11-docose + 0.0004 cholesterol-ester-11-eico + 0.0004 cholesterol-ester-12,15,18,21-tetracosa + 0.0004 cholesterol-ester-13,16,19-doco + 0.0004 cholesterol-ester-13,16-docosa + 0.0004 cholesterol-ester-13-docose + 0.0004 cholesterol-ester-13-eicose + 0.0004 cholesterol-ester-13-octade + 0.0004 cholesterol-ester-15-tetra + 0.0278 cholesterol-ester-4,7,10,13,16,19-doco + 0.0038 cholesterol-ester-4,7,10,13,16-docosa + 0.0116 cholesterol-ester-5,8,11,14,17-eico + 0.0004 cholesterol-ester-5,8,11-eico + 0.0004 cholesterol-ester-5-tetra + 0.0004 cholesterol-ester-6,9,12,15,18,21-tetra + 0.0004 cholesterol-ester-6,9,12,15,18-tetraco + 0.0025 cholesterol-ester-6,9,12,15-octa + 0.0004 cholesterol-ester-6,9-octa + 0.0059 cholesterol-ester-7,10,13,16,19-docosa + 0.0014 cholesterol-ester-7,10,13,16-docosa + 0.0004 cholesterol-ester-7-hexa + 0.0004 cholesterol-ester-7-octade + 0.0004 cholesterol-ester-7-tetrade + 0.0115 cholesterol-ester-8,11,14,17-eico + 0.0004 cholesterol-ester-8,11-eico + 0.0004 cholesterol-ester-9,12,15,18,21-tetra + 0.0004 cholesterol-ester-9,12,15,18-tetraco + 0.0004 cholesterol-ester-9-eicose + 0.0004 cholesterol-ester-9-heptade + 0.0004 cholesterol-ester-9-octa + 0.0004 cholesterol-ester-9-tetrade + 0.1083 cholesterol-ester-arach + 0.025 cholesterol-ester-cis-vac + 0.0215 cholesterol-ester-dihomo-gamma + 0.0004 cholesterol-ester-docosa + 0.0004 cholesterol-ester-eico + 0.0029 cholesterol-ester-gamma-lin + 0.0004 cholesterol-ester-heneico + 0.0004 cholesterol-ester-hepta + 0.0004 cholesterol-ester-hexacosa + 0.0004 cholesterol-ester-hexecose + 0.0004 cholesterol-ester-laur + 0.1915 cholesterol-ester-lin + 0.0084 cholesterol-ester-linolen + 0.0133 cholesterol-ester-myrist + 0.0004 cholesterol-ester-nanode + 0.1545 cholesterol-ester-ol + 0.222 cholesterol-ester-palm + 0.0219 cholesterol-ester-palmn + 0.0004 cholesterol-ester-penta + 0.1498 cholesterol-ester-stea + 0.0004 cholesterol-ester-tetraco + 0.0004 cholesterol-ester-trico + 0.0004 cholesterol-ester-tridec | lysosome | - | - | -
MAR05244 | 165 2-lysolecithin pool + apoB100 + 7 apoE + 500 cholesterol + 1645 cholesterol-ester pool + H+ + 2165 PC-LD pool + 185 PE-LD pool + PI pool + 755 SM pool + 10385 TAG-VLDL pool → VLDL | endoplasmic reticulum | - | - | - Closed in the default model.
MAR05247 | chylomicron remnant → 2-lysolecithin pool + apoB48 + apoE + 2 cholesterol + 3 cholesterol-ester pool + 2 H+ + PC-LD pool + PE-LD pool + PI pool + PS-LD pool + SM pool + 90 TAG-chylomicron pool | lysosome | - | - | -
MAR09022 | TAG-extraction → 0.5 TAG-chylomicron pool + 0.5 TAG-VLDL pool | extracellular | - | - | -
1-acylglycerol-3-phosphate pool formation and breakdown | 1-acylglycerol-3P pool ⇌ 0.0004 1-acylglycerol-3P-10,13,16,19-doco + 0.0004 1-acylglycerol-3P-10,13,16-docosa + 0.0004 1-acylglycerol-3P-10-heptade + 0.0004 1-acylglycerol-3P-11,14,17-eico + 0.0004 1-acylglycerol-3P-11,14-eicosa + 0.0004 1-acylglycerol-3P-11-docose + 0.0004 1-acylglycerol-3P-11-eico + 0.0004 1-acylglycerol-3P-12,15,18,21-tetra + 0.0004 1-acylglycerol-3P-13,16,19-doco + 0.0004 1-acylglycerol-3P-13,16-docosa + 0.0004 1-acylglycerol-3P-13-docose + 0.0004 1-acylglycerol-3P-13-eicose + 0.0004 1-acylglycerol-3P-13-octade + 0.0004 1-acylglycerol-3P-15-tetra + 0.0278 1-acylglycerol-3P-4,7,10,13,16,19-doco + 0.0038 1-acylglycerol-3P-4,7,10,13,16-docosa + 0.0116 1-acylglycerol-3P-5,8,11,14,17-eico + 0.0004 1-acylglycerol-3P-5,8,11-eico + 0.0004 1-acylglycerol-3P-5-tetrade + 0.0004 1-acylglycerol-3P-6,9,12,15,18,21-tetra + 0.0004 1-acylglycerol-3P-6,9,12,15,18-tetraco + 0.0025 1-acylglycerol-3P-6,9,12,15-octa + 0.0004 1-acylglycerol-3P-6,9-octa + 0.0059 1-acylglycerol-3P-7,10,13,16,19-docosa + 0.0014 1-acylglycerol-3P-7,10,13,16-docosa + 0.0004 1-acylglycerol-3P-7-hexade + 0.0004 1-acylglycerol-3P-7-octade + 0.0004 1-acylglycerol-3P-7-tetrade + 0.0115 1-acylglycerol-3P-8,11,14,17-eico + 0.0004 1-acylglycerol-3P-8,11-eico + 0.0004 1-acylglycerol-3P-9,12,15,18,21-tetra + 0.0004 1-acylglycerol-3P-9,12,15,18-tetraco + 0.0004 1-acylglycerol-3P-9-eicose + 0.0004 1-acylglycerol-3P-9-heptade + 0.0004 1-acylglycerol-3P-9-octade + 0.0004 1-acylglycerol-3P-9-tetrade + 0.1083 1-acylglycerol-3P-arach + 0.025 1-acylglycerol-3P-cis-vac + 0.0215 1-acylglycerol-3P-dihomo-gamma + 0.0004 1-acylglycerol-3P-docosa + 0.0004 1-acylglycerol-3P-eico + 0.0029 1-acylglycerol-3P-gamma-lin + 0.0004 1-acylglycerol-3P-heneico + 0.0004 1-acylglycerol-3P-heptade + 0.0004 1-acylglycerol-3P-hexacosa + 0.0004 1-acylglycerol-3P-hexecose + 0.0004 1-acylglycerol-3P-laur + 0.1915 1-acylglycerol-3P-lin + 0.0084 1-acylglycerol-3P-linolen + 0.0133 1-acylglycerol-3P-myrist + 0.0004 1-acylglycerol-3P-nanode + 0.1545 1-acylglycerol-3P-ol + 0.222 1-acylglycerol-3P-palm + 0.0219 1-acylglycerol-3P-palmn + 0.0004 1-acylglycerol-3P-pentade + 0.1498 1-acylglycerol-3P-stea + 0.0004 1-acylglycerol-3P-tetraco + 0.0004 1-acylglycerol-3P-trico + 0.0004 1-acylglycerol-3P-tridec | cytosol | - | - | -
MAR00561 | 0.0001 1-acylglycerol-3P-10,13,16,19-doco + 0.0001 1-acylglycerol-3P-10,13,16-docosa + 0.0001 1-acylglycerol-3P-10-heptade + 0.0001 1-acylglycerol-3P-11,14,17-eico + 0.0001 1-acylglycerol-3P-11,14-eicosa + 0.0001 1-acylglycerol-3P-11-docose + 0.0001 1-acylglycerol-3P-11-eico + 0.0001 1-acylglycerol-3P-12,15,18,21-tetra + 0.0001 1-acylglycerol-3P-13,16,19-doco + 0.0001 1-acylglycerol-3P-13,16-docosa + 0.0001 1-acylglycerol-3P-13-docose + 0.0001 1-acylglycerol-3P-13-eicose + 0.0001 1-acylglycerol-3P-13-octade + 0.0001 1-acylglycerol-3P-15-tetra + 0.0081 1-acylglycerol-3P-4,7,10,13,16,19-doco + 0.0016 1-acylglycerol-3P-4,7,10,13,16-docosa + 0.0003 1-acylglycerol-3P-5,8,11,14,17-eico + 0.0001 1-acylglycerol-3P-5,8,11-eico + 0.0001 1-acylglycerol-3P-5-tetrade + 0.0001 1-acylglycerol-3P-6,9,12,15,18,21-tetra + 0.0001 1-acylglycerol-3P-6,9,12,15,18-tetraco + 0.0025 1-acylglycerol-3P-6,9,12,15-octa + 0.0001 1-acylglycerol-3P-6,9-octa + 0.0018 1-acylglycerol-3P-7,10,13,16,19-docosa + 0.0032 1-acylglycerol-3P-7,10,13,16-docosa + 0.0229 1-acylglycerol-3P-7-hexade + 0.0001 1-acylglycerol-3P-7-octade + 0.0001 1-acylglycerol-3P-7-tetrade + 0.0001 1-acylglycerol-3P-8,11,14,17-eico + 0.0001 1-acylglycerol-3P-8,11-eico + 0.0001 1-acylglycerol-3P-9,12,15,18,21-tetra + 0.0001 1-acylglycerol-3P-9,12,15,18-tetraco + 0.0001 1-acylglycerol-3P-9-eicose + 0.0001 1-acylglycerol-3P-9-heptade + 0.0001 1-acylglycerol-3P-9-octade + 0.0001 1-acylglycerol-3P-9-tetrade + 0.0521 1-acylglycerol-3P-arach + 0.0217 1-acylglycerol-3P-cis-vac + 0.0023 1-acylglycerol-3P-dihomo-gamma + 0.0001 1-acylglycerol-3P-docosa + 0.0001 1-acylglycerol-3P-eico + 0.003 1-acylglycerol-3P-gamma-lin + 0.0001 1-acylglycerol-3P-heneico + 0.0001 1-acylglycerol-3P-heptade + 0.0001 1-acylglycerol-3P-hexacosa + 0.0001 1-acylglycerol-3P-hexecose + 0.0001 1-acylglycerol-3P-laur + 0.281 1-acylglycerol-3P-lin + 0.0119 1-acylglycerol-3P-linolen + 0.0024 1-acylglycerol-3P-myrist + 0.0001 1-acylglycerol-3P-nanode + 0.4226 1-acylglycerol-3P-ol + 0.12 1-acylglycerol-3P-palm + 0.0001 1-acylglycerol-3P-palmn + 0.0001 1-acylglycerol-3P-pentade + 0.0384 1-acylglycerol-3P-stea + 0.0001 1-acylglycerol-3P-tetraco + 0.0001 1-acylglycerol-3P-trico + 0.0001 1-acylglycerol-3P-tridec → 1-acylglycerol-3P-bile-PC pool | cytosol | - | - | 3111757
acyl-CoA pool formation and breakdown | acyl-CoA pool → 0.0004 (10Z)-heptadecenoyl-CoA + 0.0004 (11Z)-docosenoyl-CoA + 0.0004 (11Z)-eicosenoyl-CoA + 0.0004 (11Z,14Z)-eicosadienoyl-CoA + 0.0004 (11Z,14Z,17Z)-eicosatrienoyl-CoA + 0.0004 (13Z)-docosenoyl-CoA + 0.0004 (13Z)-eicosenoyl-CoA + 0.0004 (13Z)-octadecenoyl-CoA + 0.0004 (13Z,16Z)-docosadienoyl-CoA + 0.0004 (15Z)-tetracosenoyl-CoA + 0.0038 (4Z,7Z,10Z,13Z,16Z)-docosapentaenoyl-CoA + 0.0278 (4Z,7Z,10Z,13Z,16Z,19Z)-docosahexaenoyl-CoA + 0.0004 (5Z,8Z,11Z)-eicosatrienoyl-CoA + 0.0116 (5Z,8Z,11Z,14Z,17Z)-eicosapentaenoyl-CoA + 0.0004 (6Z,9Z)-octadecadienoyl-CoA + 0.0025 (6Z,9Z,12Z,15Z)-octadecatetraenoyl-CoA + 0.0004 (6Z,9Z,12Z,15Z,18Z)-tetracosapentaenoyl-CoA + 0.0004 (6Z,9Z,12Z,15Z,18Z,21Z)-tetracosahexaenoyl-CoA + 0.0004 (7Z)-octadecenoyl-CoA + 0.0004 (7Z)-tetradecenoyl-CoA + 0.0014 (7Z,10Z,13Z,16Z)-docosatetraenoyl-CoA + 0.0059 (7Z,10Z,13Z,16Z,19Z)-docosapentaenoyl-CoA + 0.0004 (8Z,11Z)-eicosadienoyl-CoA + 0.0115 (8Z,11Z,14Z,17Z)-eicosatetraenoyl-CoA + 0.0004 (9E)-octadecenoyl-CoA + 0.0004 (9E)-tetradecenoyl-CoA + 0.0004 (9Z,12Z,15Z,18Z)-tetracosatetraenoyl-CoA + 0.0004 (9Z,12Z,15Z,18Z,21Z)-tetracosapentaenoyl-CoA + 0.0004 10,13,16,19-docosatetraenoyl-CoA + 0.0004 10,13,16-docosatrienoyl-CoA + 0.0004 12,15,18,21-tetracosatetraenoyl-CoA + 0.0004 13,16,19-docosatrienoyl-CoA + 0.0004 5-tetradecenoyl-CoA + 0.0004 7-hexadecenoyl-CoA + 0.0004 9-eicosenoyl-CoA + 0.0004 9-heptadecenoyl-CoA + 0.1083 arachidonyl-CoA + 0.025 cis-vaccenoyl-CoA + 0.0215 dihomo-gamma-linolenoyl-CoA + 0.0004 docosanoyl-CoA + 0.0004 eicosanoyl-CoA + 0.0029 gamma-linolenoyl-CoA + 0.0004 heneicosanoyl-CoA + 0.0004 heptadecanoyl-CoA + 0.0004 hexacosanoyl-CoA + 0.0004 hexacosenoyl-CoA + 0.0004 lauroyl-CoA + 0.0084 linolenoyl-CoA + 0.1915 linoleoyl-CoA + 0.0133 myristoyl-CoA + 0.0004 nonadecanoyl-CoA + 0.1545 oleoyl-CoA + 0.0219 palmitoleoyl-CoA + 0.222 palmitoyl-CoA + 0.0004 pentadecanoyl-CoA + 0.1498 stearoyl-CoA + 0.0004 tetracosanoyl-CoA + 0.0004 tricosanoyl-CoA + 0.0004 tridecanoyl-CoA | cytosol | - | - | - Closed in the default model.
MAR00553 | 0.0001 (10Z)-heptadecenoyl-CoA + 0.0001 (11Z)-docosenoyl-CoA + 0.0001 (11Z)-eicosenoyl-CoA + 0.0001 (11Z,14Z)-eicosadienoyl-CoA + 0.0001 (11Z,14Z,17Z)-eicosatrienoyl-CoA + 0.0001 (13Z)-docosenoyl-CoA + 0.0001 (13Z)-eicosenoyl-CoA + 0.0001 (13Z)-octadecenoyl-CoA + 0.0001 (13Z,16Z)-docosadienoyl-CoA + 0.0001 (15Z)-tetracosenoyl-CoA + 0.0016 (4Z,7Z,10Z,13Z,16Z)-docosapentaenoyl-CoA + 0.0081 (4Z,7Z,10Z,13Z,16Z,19Z)-docosahexaenoyl-CoA + 0.0001 (5Z,8Z,11Z)-eicosatrienoyl-CoA + 0.0003 (5Z,8Z,11Z,14Z,17Z)-eicosapentaenoyl-CoA + 0.0001 (6Z,9Z)-octadecadienoyl-CoA + 0.0025 (6Z,9Z,12Z,15Z)-octadecatetraenoyl-CoA + 0.0001 (6Z,9Z,12Z,15Z,18Z)-tetracosapentaenoyl-CoA + 0.0001 (6Z,9Z,12Z,15Z,18Z,21Z)-tetracosahexaenoyl-CoA + 0.0001 (7Z)-octadecenoyl-CoA + 0.0001 (7Z)-tetradecenoyl-CoA + 0.0032 (7Z,10Z,13Z,16Z)-docosatetraenoyl-CoA + 0.0018 (7Z,10Z,13Z,16Z,19Z)-docosapentaenoyl-CoA + 0.0001 (8Z,11Z)-eicosadienoyl-CoA + 0.0001 (8Z,11Z,14Z,17Z)-eicosatetraenoyl-CoA + 0.0001 (9E)-octadecenoyl-CoA + 0.0001 (9E)-tetradecenoyl-CoA + 0.0001 (9Z,12Z,15Z,18Z)-tetracosatetraenoyl-CoA + 0.0001 (9Z,12Z,15Z,18Z,21Z)-tetracosapentaenoyl-CoA + 0.0001 10,13,16,19-docosatetraenoyl-CoA + 0.0001 10,13,16-docosatrienoyl-CoA + 0.0001 12,15,18,21-tetracosatetraenoyl-CoA + 0.0001 13,16,19-docosatrienoyl-CoA + 0.0001 5-tetradecenoyl-CoA + 0.0229 7-hexadecenoyl-CoA + 0.0001 9-eicosenoyl-CoA + 0.0001 9-heptadecenoyl-CoA + 0.0521 arachidonyl-CoA + 0.0217 cis-vaccenoyl-CoA + 0.0023 dihomo-gamma-linolenoyl-CoA + 0.0001 docosanoyl-CoA + 0.0001 eicosanoyl-CoA + 0.003 gamma-linolenoyl-CoA + 0.0001 heneicosanoyl-CoA + 0.0001 heptadecanoyl-CoA + 0.0001 hexacosanoyl-CoA + 0.0001 hexacosenoyl-CoA + 0.0001 lauroyl-CoA + 0.0119 linolenoyl-CoA + 0.281 linoleoyl-CoA + 0.0024 myristoyl-CoA + 0.0001 nonadecanoyl-CoA + 0.4226 oleoyl-CoA + 0.0001 palmitoleoyl-CoA + 0.12 palmitoyl-CoA + 0.0001 pentadecanoyl-CoA + 0.0384 stearoyl-CoA + 0.0001 tetracosanoyl-CoA + 0.0001 tricosanoyl-CoA + 0.0001 tridecanoyl-CoA → acyl-CoA-bile-PC pool | cytosol | - | - | 3111757
cholesterol-ester pool formation and breakdown | cholesterol-ester pool ⇌ 0.0004 cholesterol-ester-10,13,16,19-docosa + 0.0004 cholesterol-ester-10,13,16-docosa + 0.0004 cholesterol-ester-10-hepta + 0.0004 cholesterol-ester-11,14,17-eico + 0.0004 cholesterol-ester-11,14-eicosa + 0.0004 cholesterol-ester-11-docose + 0.0004 cholesterol-ester-11-eico + 0.0004 cholesterol-ester-12,15,18,21-tetracosa + 0.0004 cholesterol-ester-13,16,19-doco + 0.0004 cholesterol-ester-13,16-docosa + 0.0004 cholesterol-ester-13-docose + 0.0004 cholesterol-ester-13-eicose + 0.0004 cholesterol-ester-13-octade + 0.0004 cholesterol-ester-15-tetra + 0.0278 cholesterol-ester-4,7,10,13,16,19-doco + 0.0038 cholesterol-ester-4,7,10,13,16-docosa + 0.0116 cholesterol-ester-5,8,11,14,17-eico + 0.0004 cholesterol-ester-5,8,11-eico + 0.0004 cholesterol-ester-5-tetra + 0.0004 cholesterol-ester-6,9,12,15,18,21-tetra + 0.0004 cholesterol-ester-6,9,12,15,18-tetraco + 0.0025 cholesterol-ester-6,9,12,15-octa + 0.0004 cholesterol-ester-6,9-octa + 0.0059 cholesterol-ester-7,10,13,16,19-docosa + 0.0014 cholesterol-ester-7,10,13,16-docosa + 0.0004 cholesterol-ester-7-hexa + 0.0004 cholesterol-ester-7-octade + 0.0004 cholesterol-ester-7-tetrade + 0.0115 cholesterol-ester-8,11,14,17-eico + 0.0004 cholesterol-ester-8,11-eico + 0.0004 cholesterol-ester-9,12,15,18,21-tetra + 0.0004 cholesterol-ester-9,12,15,18-tetraco + 0.0004 cholesterol-ester-9-eicose + 0.0004 cholesterol-ester-9-heptade + 0.0004 cholesterol-ester-9-octa + 0.0004 cholesterol-ester-9-tetrade + 0.1083 cholesterol-ester-arach + 0.025 cholesterol-ester-cis-vac + 0.0215 cholesterol-ester-dihomo-gamma + 0.0004 cholesterol-ester-docosa + 0.0004 cholesterol-ester-eico + 0.0029 cholesterol-ester-gamma-lin + 0.0004 cholesterol-ester-heneico + 0.0004 cholesterol-ester-hepta + 0.0004 cholesterol-ester-hexacosa + 0.0004 cholesterol-ester-hexecose + 0.0004 cholesterol-ester-laur + 0.1915 cholesterol-ester-lin + 0.0084 cholesterol-ester-linolen + 0.0133 cholesterol-ester-myrist + 0.0004 cholesterol-ester-nanode + 0.1545 cholesterol-ester-ol + 0.222 cholesterol-ester-palm + 0.0219 cholesterol-ester-palmn + 0.0004 cholesterol-ester-penta + 0.1498 cholesterol-ester-stea + 0.0004 cholesterol-ester-tetraco + 0.0004 cholesterol-ester-trico + 0.0004 cholesterol-ester-tridec | endoplasmic reticulum | - | - | -
MAR00031 | 0.19 1,2-diacylglycerol-LD-TAG pool + 0.0014 1-acyl-PE pool + 0.0024 1-radyl-2-acyl-sn-glycero-3-phosphocholine + 0.0006 2-lysolecithin pool + 0.005 cholesterol + 0.34 cholesterol-ester pool + 0.0008 O-1-alk-1-enyl-2-acyl-sn-glycero-3-phosphoethanolamine + 0.0092 PC-LD pool + 0.0034 PE-LD pool + 0.0016 PI pool + 0.0002 PS-LD pool + 0.0004 SM pool + 0.44 TAG-LD pool + 0.005 fatty acid pool → lipid droplet | cytosol | - | PLIN3 or FITM1 or PLIN2 or PLIN1 or PLIN4 or BSCL2 or CIDEA or FITM2 | - Closed in the default model.
MAR00032 | lipid droplet → 0.19 1,2-diacylglycerol-LD-TAG pool + 0.0014 1-acyl-PE pool + 0.0024 1-radyl-2-acyl-sn-glycero-3-phosphocholine + 0.0006 2-lysolecithin pool + 0.005 cholesterol + 0.34 cholesterol-ester pool + 0.0008 O-1-alk-1-enyl-2-acyl-sn-glycero-3-phosphoethanolamine + 0.0092 PC-LD pool + 0.0034 PE-LD pool + 0.0016 PI pool + 0.0002 PS-LD pool + 0.0004 SM pool + 0.44 TAG-LD pool + 0.005 fatty acid pool | cytosol | - | PRKACA or PRKACB or PRKACG or FABP4 or PPP1CA or PPP1CC or PPP1CB | - Closed in the default model.
Fatty acid pool formation and breakdown | fatty acid pool ⇌ 0.0004 (10Z)-heptadecenoic acid + 0.0004 (11Z,14Z)-eicosadienoic acid + 0.0004 (11Z,14Z,17Z)-eicosatrienoic acid + 0.0004 (13Z)-eicosenoic acid + 0.0004 (13Z)-octadecenoic acid + 0.0004 (13Z,16Z)-docosadienoic acid + 0.0038 (4Z,7Z,10Z,13Z,16Z)-DPA + 0.0004 (6Z,9Z)-octadecadienoic acid + 0.0004 (6Z,9Z,12Z,15Z,18Z)-TPA + 0.0004 (6Z,9Z,12Z,15Z,18Z,21Z)-THA + 0.0004 (7Z)-octadecenoic acid + 0.0004 (7Z)-tetradecenoic acid + 0.0004 (9E)-tetradecenoic acid + 0.0004 (9Z,12Z,15Z,18Z)-TTA + 0.0004 (9Z,12Z,15Z,18Z,21Z)-TPA + 0.0004 10,13,16,19-docosatetraenoic acid + 0.0004 10,13,16-docosatriynoic acid + 0.0004 12,15,18,21-tetracosatetraenoic acid + 0.0004 13,16,19-docosatrienoic acid + 0.0004 7-palmitoleic acid + 0.0004 8,11-eicosadienoic acid + 0.0004 9-eicosenoic acid + 0.0004 9-heptadecylenic acid + 0.0014 adrenic acid + 0.1083 arachidonate + 0.0004 behenic acid + 0.0004 cerotic acid + 0.0004 cis-cetoleic acid + 0.0004 cis-erucic acid + 0.0004 cis-gondoic acid + 0.025 cis-vaccenic acid + 0.0278 DHA + 0.0215 dihomo-gamma-linolenate + 0.0059 DPA + 0.0004 eicosanoate + 0.0004 elaidate + 0.0116 EPA + 0.0029 gamma-linolenate + 0.0004 henicosanoic acid + 0.0004 lauric acid + 0.0004 lignocerate + 0.1915 linoleate + 0.0084 linolenate + 0.0004 margaric acid + 0.0004 mead acid + 0.0133 myristic acid + 0.0004 nervonic acid + 0.0004 nonadecylic acid + 0.1545 oleate + 0.0115 omega-3-arachidonic acid + 0.222 palmitate + 0.0219 palmitolate + 0.0004 pentadecylic acid + 0.0004 physeteric acid + 0.1498 stearate + 0.0025 stearidonic acid + 0.0004 tricosanoic acid + 0.0004 tridecylic acid + 0.0004 ximenic acid | cytosol | - | - | -

Subsystem: Pool reactions